A KEGG organism pathway
Organism: Bacillus freudenreichii (Prokaryotes > Bacteria > Bacilli > Bacillus) (part 2 of 2)
The steps and any description are KEGG's general ones. This genome's genes are matched to them by orthology.

[Further reactions]
- Acetate <=> Acetyl-CoA. ATP + Acetate + CoA <=> AMP + Diphosphate + Acetyl-CoA (R00235, EC 6.2.1.1). Catalysed by acetyl-CoA synthetase: acsA_1 (NCTC4823_01312), acsA_2 (NCTC4823_03050).
- Propanoyl-CoA + Acetyl-CoA <=> 2-Methylacetoacetyl-CoA. Propanoyl-CoA + Acetyl-CoA <=> CoA + 2-Methylacetoacetyl-CoA (R00927, EC 2.3.1.16). Catalysed by acetyl-CoA acyltransferase: fadA_1, fadA_2.
- Acetaldehyde <=> Acetate. Acetaldehyde + NADP+ + H2O <=> Acetate + NADPH + H+ (R00711, EC 1.2.1.-). Catalysed by aldehyde dehydrogenase: dhaS_1 (NCTC4823_00766), thcA (NCTC4823_01595).
- Malonyl-CoA <=> Dodecanoyl-[acyl-carrier protein]. Malonyl-CoA + Acetyl-CoA <=> Dodecanoyl-[acyl-carrier protein] (R11671). Catalysed by 3-oxoacyl-[acyl-carrier protein] reductase: fabG_1 (NCTC4823_00087), fabG_2 (NCTC4823_00193), fabG_4 (NCTC4823_02199), fabG_5 (NCTC4823_02422), fabG_6 (NCTC4823_02515), fabG_7 (NCTC4823_02670); enoyl-[acyl-carrier protein] reductase I: fabI (NCTC4823_02764); [acyl-carrier-protein] S-malonyltransferase: fabD.
- L-Phenylalanine <=> Phenylpyruvate. L-Phenylalanine + H2O + NAD+ <=> Phenylpyruvate + Ammonia + NADH + H+ (R00688, EC 1.4.1.20). Catalysed by phenylalanine dehydrogenase: pdh_2 (NCTC4823_03400).
- L-Aspartate <=> Oxaloacetate. L-Aspartate + 2-Oxoglutarate <=> Oxaloacetate + L-Glutamate (R00355, EC 2.6.1.1). Catalysed by aspartate aminotransferase: aspB_2.
- Oxaloacetate <=> Phosphoenolpyruvate. ATP + Oxaloacetate <=> ADP + Phosphoenolpyruvate + CO2 (R00341, EC 4.1.1.49). Catalysed by phosphoenolpyruvate carboxykinase (ATP): pckA (NCTC4823_01230).
- sn-Glycerol 1-phosphate <=> Heptaprenylglyceryl phosphate. sn-Glycerol 1-phosphate + all-trans-Heptaprenyl diphosphate <=> Heptaprenylglyceryl phosphate + Diphosphate (R12699, EC 2.5.1.-). Catalysed by heptaprenylglyceryl phosphate synthase: pcrB (NCTC4823_03280).
- Heptaprenylglycerol <=> Diacetylheptaprenylglycerol. Heptaprenylglycerol + 2 Acetyl-CoA <=> Diacetylheptaprenylglycerol + 2 CoA (R12701, EC 2.3.1.-). Catalysed by heptaprenylglycerol acetyltransferase: dapH_1 (NCTC4823_01001).
- Pyruvate <=> Phosphoenolpyruvate. ATP + Pyruvate <=> ADP + Phosphoenolpyruvate (R00200, EC 2.7.1.40). Catalysed by pyruvate kinase: pyk (NCTC4823_01366), pykA (NCTC4823_02230).
- Pyruvate <=> Acetyl-CoA. Pyruvate + CoA + NAD+ <=> Acetyl-CoA + CO2 + NADH + H+ (R00209, EC 1.2.1.104). Catalysed by pyruvate dehydrogenase E1 component subunit alpha: pdhA_1 (NCTC4823_02638); pyruvate dehydrogenase E1 component subunit beta: pdhB_1 (NCTC4823_02637); dihydrolipoyl dehydrogenase: bfmbC, pdhD; pyruvate dehydrogenase E2 component (dihydrolipoyllysine-residue acetyltransferase): pdhC_2 (NCTC4823_02636), acoC (NCTC4823_02922), pdhC_4 (NCTC4823_03625).
- Pyruvate <=> Acetyl-CoA. 2 Reduced ferredoxin + Acetyl-CoA + CO2 + 2 H+ <=> 2 Oxidized ferredoxin + Pyruvate + CoA (R01196, EC 1.2.7.11). Catalysed by 2-oxoglutarate/2-oxoacid ferredoxin oxidoreductase subunit alpha: porA (NCTC4823_00585); 2-oxoglutarate/2-oxoacid ferredoxin oxidoreductase subunit beta: porB (NCTC4823_00586).
- 4-Coumarate <=> 4-Hydroxystyrene. 4-Coumarate <=> 4-Hydroxystyrene + CO2 (R02952, EC 4.1.1.102). Catalysed by flavin prenyltransferase: bsdB, pad1.
- L-Tyrosine <=> 3-(4-Hydroxyphenyl)pyruvate. L-Tyrosine + 2-Oxoglutarate <=> 3-(4-Hydroxyphenyl)pyruvate + L-Glutamate (R00734, EC 2.6.1.1, 2.6.1.9). Catalysed by aspartate aminotransferase: aspB_2; histidinol-phosphate aminotransferase: hisC, hisC2_1, hisC2_2.
- L-Tyrosine <=> 3-(4-Hydroxyphenyl)pyruvate. L-Tyrosine + H2O + NAD+ <=> 3-(4-Hydroxyphenyl)pyruvate + Ammonia + NADH + H+ (R09830, EC 1.4.1.20). Catalysed by phenylalanine dehydrogenase: pdh_2.
- Dimethylallyl diphosphate <=> tRNA containing 6-isopentenyladenosine. Dimethylallyl diphosphate + tRNA adenine <=> Diphosphate + tRNA containing 6-isopentenyladenosine (R01122, EC 2.5.1.75). Catalysed by tRNA dimethylallyltransferase: miaA (NCTC4823_02392).
- Dimethylallyl diphosphate <=> 1-Hydroxy-2-methyl-2-butenyl 4-diphosphate. Dimethylallyl diphosphate + 2 Oxidized ferredoxin + H2O <=> 1-Hydroxy-2-methyl-2-butenyl 4-diphosphate + 2 Reduced ferredoxin + 2 H+ (R08210, EC 1.17.7.4). Catalysed by 4-hydroxy-3-methylbut-2-en-1-yl diphosphate reductase: ispH.
- Menaquinone <=> Menaquinol. Menaquinone + H+ + NADH <=> Menaquinol + NAD+ (R02964, EC 1.6.5.2). Catalysed by NAD(P)H dehydrogenase (quinone): wrbA_1 (NCTC4823_00869), wrbA_2 (NCTC4823_01619).
- Phylloquinol <=> Phylloquinone. Phylloquinone + NADH + H+ <=> Phylloquinol + NAD+ (R03816, EC 1.6.5.2). Catalysed by NAD(P)H dehydrogenase (quinone): wrbA_1, wrbA_2.
- L-Valine <=> 3-Methyl-2-oxobutanoic acid. L-Valine + H2O + NAD+ <=> 3-Methyl-2-oxobutanoic acid + Ammonia + NADH + H+ (R01434, EC 1.4.1.9). Catalysed by leucine dehydrogenase: bcd (NCTC4823_01910).
- L-Isoleucine <=> (S)-3-Methyl-2-oxopentanoic acid. L-Isoleucine + NAD+ + H2O <=> (S)-3-Methyl-2-oxopentanoic acid + Ammonia + NADH + H+ (R02196, EC 1.4.1.9). Catalysed by leucine dehydrogenase: bcd.
- 2-Oxoglutarate <=> Succinyl-CoA. 2 Reduced ferredoxin + Succinyl-CoA + CO2 + 2 H+ <=> 2 Oxidized ferredoxin + 2-Oxoglutarate + CoA (R01197, EC 1.2.7.11, 1.2.7.3). Catalysed by 2-oxoglutarate/2-oxoacid ferredoxin oxidoreductase subunit alpha: porA; 2-oxoglutarate/2-oxoacid ferredoxin oxidoreductase subunit beta: porB.
- 2-Oxoglutarate <=> Succinyl-CoA. 2-Oxoglutarate + CoA + NAD+ <=> Succinyl-CoA + CO2 + NADH + H+ (R08549, EC 1.2.1.105). Catalysed by 2-oxoglutarate dehydrogenase E1 component: odhA (NCTC4823_02310); dihydrolipoyl dehydrogenase: bfmbC, pdhD; 2-oxoglutarate dehydrogenase E2 component (dihydrolipoamide succinyltransferase): odhB (NCTC4823_02309).
- L-Glutamate <=> L-Glutamyl 5-phosphate. ATP + L-Glutamate <=> ADP + L-Glutamyl 5-phosphate (R00239, EC 2.7.2.11). Catalysed by glutamate 5-kinase: proB (NCTC4823_02242).
- L-Glutamate <=> N-Acetyl-L-glutamate. Acetyl-CoA + L-Glutamate <=> CoA + N-Acetyl-L-glutamate (R00259, EC 2.3.1.1). Catalysed by amino-acid N-acetyltransferase: argA (NCTC4823_03342); glutamate N-acetyltransferase / amino-acid N-acetyltransferase: oat2 (NCTC4823_03343).
- N-Acetyl-L-glutamate <=> N-Acetyl-L-glutamate 5-phosphate. ATP + N-Acetyl-L-glutamate <=> ADP + N-Acetyl-L-glutamate 5-phosphate (R02649, EC 2.7.2.8). Catalysed by acetylglutamate kinase: argB (NCTC4823_02182).
- L-Glutamate + L-Aspartate 4-semialdehyde <=> 2-Oxoglutarate + L-2,4-Diaminobutanoate (R06977, EC 2.6.1.76). Catalysed by diaminobutyrate-2-oxoglutarate transaminase: ectB (NCTC4823_00262).
- Uroporphyrinogen I <=> Coproporphyrinogen I. Uroporphyrinogen I <=> Coproporphyrinogen I + 4 CO2 (R04972, EC 4.1.1.37). Catalysed by uroporphyrinogen decarboxylase: hemE.
- Coproporphyrinogen III <=> Coproporphyrin III. Coproporphyrinogen III + 3 Oxygen <=> Coproporphyrin III + 3 Hydrogen peroxide (R04178, EC 1.3.3.15). Catalysed by protoporphyrinogen/coproporphyrinogen III oxidase: hemY_2.
- Heme <=> Heme O. Heme + H2O + trans,trans-Farnesyl diphosphate <=> Heme O + Diphosphate (R07411, EC 2.5.1.141). Catalysed by heme o synthase: ctaB2_1 (NCTC4823_02615), ctaB2_2 (NCTC4823_03207).
- Heme O <=> Heme A. Heme O + H2O + 2 Acceptor <=> Heme A + 2 Reduced acceptor (R07412, EC 1.17.99.9). Catalysed by heme a synthase: ctaA (NCTC4823_02616).
- 3-Phospho-D-glycerate <=> 3-Phospho-D-glyceroyl phosphate. ATP + 3-Phospho-D-glycerate <=> ADP + 3-Phospho-D-glyceroyl phosphate (R01512, EC 2.7.2.3). Catalysed by phosphoglycerate kinase: pgk (NCTC4823_01017).
- 3-Phospho-D-glycerate <=> 3-Phosphonooxypyruvate. 3-Phospho-D-glycerate + NAD+ <=> 3-Phosphonooxypyruvate + NADH + H+ (R01513, EC 1.1.1.95). Catalysed by D-3-phosphoglycerate dehydrogenase / 2-oxoglutarate reductase: serA_1 (NCTC4823_00835), serA_2 (NCTC4823_03098), hprA (NCTC4823_03806).
- L-Serine <=> Pyruvate. L-Serine <=> Pyruvate + Ammonia (R00220, EC 4.3.1.17, 4.3.1.19). Catalysed by L-serine dehydratase: sdhB (NCTC4823_01226), sdaA (NCTC4823_01227); threonine dehydratase: ilvA_1 (NCTC4823_00536), tdcB (NCTC4823_02195), eutB (NCTC4823_03394), psdht (NCTC4823_03547).
- L-Serine <=> O-Phospho-L-serine. O-Phospho-L-serine + H2O <=> L-Serine + Orthophosphate (R00582, EC 3.1.3.3). Catalysed by phosphoserine phosphatase: yfnB_1 (NCTC4823_00082).
- L-Cystathionine <=> L-Homocysteine. L-Cystathionine + H2O <=> L-Homocysteine + Ammonia + Pyruvate (R01286, EC 4.4.1.13). Catalysed by cysteine-S-conjugate beta-lyase: patB (NCTC4823_01120).
- L-Homocysteine <=> L-Methionine. 5-Methyltetrahydrofolate + L-Homocysteine <=> Tetrahydrofolate + L-Methionine (R00946, EC 2.1.1.13). Catalysed by methionine synthase / methylenetetrahydrofolate reductase (NADH): yitJ (NCTC4823_02001).
- 2-(2'-Methylthio)ethylmalic acid <=> 3-(2'-Methylthio)ethylmalic acid (R08620, EC 4.2.1.170). Catalysed by 3-isopropylmalate/(R)-2-methylmalate dehydratase large subunit: leuC_1.
- 2-Oxo-5-methylthiopentanoic acid <=> Homomethionine. 2-Oxo-5-methylthiopentanoic acid + L-Amino acid <=> Homomethionine + 2-Oxo acid (R08622, EC 2.6.1.-). Catalysed by branched-chain amino acid aminotransferase: ilvE, ilvK.
- L-Homocysteine <=> L-Methionine. 5-Methyltetrahydropteroyltri-L-glutamate + L-Homocysteine <=> Tetrahydropteroyltri-L-glutamate + L-Methionine (R04405, EC 2.1.1.14). Catalysed by 5-methyltetrahydropteroyltriglutamate--homocysteine methyltransferase: metE (NCTC4823_02002).
- D-Glycerate <=> 2-Phospho-D-glycerate. D-Glycerate + ATP <=> 2-Phospho-D-glycerate + ADP (R08572, EC 2.7.1.165). Catalysed by glycerate 2-kinase: glxK (NCTC4823_00855).
- 2-Phospho-D-glycerate <=> Phosphoenolpyruvate. 2-Phospho-D-glycerate <=> Phosphoenolpyruvate + H2O (R00658, EC 4.2.1.11). Catalysed by enolase 1/2/3: eno (NCTC4823_01020).
- 2-Phospho-D-glycerate <=> 3-Phospho-D-glycerate (R01518, EC 5.4.2.12). Catalysed by 2,3-bisphosphoglycerate-independent phosphoglycerate mutase: gpmI (NCTC4823_01019).
- Ammonia <=> L-Glutamine. L-Glutamine + H2O <=> L-Glutamate + Ammonia (R00256, EC 3.5.1.2, 6.3.5.5). Catalysed by glutaminase: glsA (NCTC4823_03164); carbamoyl-phosphate synthase large subunit: carB_1, carB_2; carbamoyl-phosphate synthase small subunit: carA, pyrAA; phosphoribosylformylglycinamidine synthase subunit PurQ / glutaminase: purQ (NCTC4823_03296).
- L-Proline <=> (S)-1-Pyrroline-5-carboxylate. L-Proline + NAD+ <=> (S)-1-Pyrroline-5-carboxylate + NADH + H+ (R01248, EC 1.5.1.2). Catalysed by pyrroline-5-carboxylate reductase: proC (NCTC4823_01930).
- L-Proline <=> (S)-1-Pyrroline-5-carboxylate. L-Proline + NADP+ <=> (S)-1-Pyrroline-5-carboxylate + NADPH + H+ (R01251, EC 1.5.1.2). Catalysed by pyrroline-5-carboxylate reductase: proC.
- L-Proline <=> (S)-1-Pyrroline-5-carboxylate. L-Proline + Quinone <=> (S)-1-Pyrroline-5-carboxylate + Hydroquinone (R01253, EC 1.5.5.2). Catalysed by proline dehydrogenase: putA (NCTC4823_01055), ycgM (NCTC4823_03449).
- ATP + Glycerol <=> ADP + sn-Glycerol 3-phosphate (R00847, EC 2.7.1.30). Catalysed by glycerol kinase: glpK (NCTC4823_02395).
- Links D-Glyceraldehyde and D-Glycerate. D-Glyceraldehyde + NAD+ + H2O <=> D-Glycerate + NADH + H+ (R01752, EC 1.2.1.3). Catalysed by aldehyde dehydrogenase (NAD+): calB, dhaS_2, dhaS_3.
- CDP-diacylglycerol <=> Phosphatidylserine. CDP-diacylglycerol + L-Serine <=> CMP + Phosphatidylserine (R01800, EC 2.7.8.8). Catalysed by CDP-diacylglycerol---serine O-phosphatidyltransferase: pssA (NCTC4823_01760).
- Phosphatidylserine <=> Phosphatidylethanolamine. Phosphatidylserine <=> Phosphatidylethanolamine + CO2 (R02055, EC 4.1.1.65). Catalysed by phosphatidylserine decarboxylase: psd (NCTC4823_01761).
- Phosphatidate <=> CDP-diacylglycerol. CTP + Phosphatidate <=> Diphosphate + CDP-diacylglycerol (R01799, EC 2.7.7.41). Catalysed by phosphatidate cytidylyltransferase: cdsA (NCTC4823_02455).
- Phosphatidate <=> 1-Acyl-sn-glycerol 3-phosphate. Phosphatidate + CoA <=> 1-Acyl-sn-glycerol 3-phosphate + Acyl-CoA (R02241, EC 2.3.1.51). Catalysed by 1-acyl-sn-glycerol-3-phosphate acyltransferase: plsC (NCTC4823_02020).
- 1,2-Diacyl-sn-glycerol <=> Phosphatidate. ATP + 1,2-Diacyl-sn-glycerol <=> ADP + Phosphatidate (R02240, EC 2.7.1.107). Catalysed by diacylglycerol kinase (ATP): dagK (NCTC4823_03260).
- ADP <=> ATP. ATP + NDP <=> ADP + Nucleoside triphosphate (R00331, EC 2.7.4.6). Catalysed by nucleoside-diphosphate kinase: ndk (NCTC4823_02034).
- L-Ornithine <=> L-Glutamate 5-semialdehyde. L-Ornithine + 2-Oxoglutarate <=> L-Glutamate 5-semialdehyde + L-Glutamate (R00667, EC 2.6.1.13). Catalysed by ornithine--oxo-acid transaminase: rocD (NCTC4823_01124).
- L-Glutamate 5-semialdehyde <=> L-Glutamyl 5-phosphate. L-Glutamate 5-semialdehyde + Orthophosphate + NADP+ <=> L-Glutamyl 5-phosphate + NADPH + H+ (R03313, EC 1.2.1.41). Catalysed by glutamate-5-semialdehyde dehydrogenase: proA (NCTC4823_02241).
- N-Acetyl-L-glutamate 5-semialdehyde <=> N-Acetyl-L-glutamate 5-phosphate. N-Acetyl-L-glutamate 5-semialdehyde + Orthophosphate + NADP+ <=> N-Acetyl-L-glutamate 5-phosphate + NADPH + H+ (R03443, EC 1.2.1.38). Catalysed by N-acetyl-gamma-glutamyl-phosphate reductase: argC (NCTC4823_02181).
- sn-Glycerol 3-phosphate <=> Glycerone phosphate. sn-Glycerol 3-phosphate + NAD+ <=> Glycerone phosphate + NADH + H+ (R00842, EC 1.1.1.94). Catalysed by glycerol-3-phosphate dehydrogenase (NAD(P)+): gpsA (NCTC4823_02024).
- sn-Glycerol 3-phosphate <=> Glycerone phosphate. sn-Glycerol 3-phosphate + NADP+ <=> Glycerone phosphate + NADPH + H+ (R00844, EC 1.1.1.94). Catalysed by glycerol-3-phosphate dehydrogenase (NAD(P)+): gpsA.
- sn-Glycerol 3-phosphate <=> Glycerone phosphate. sn-Glycerol 3-phosphate + FAD <=> Glycerone phosphate + FADH2 (R00848, EC 1.1.5.3). Catalysed by glycerol-3-phosphate dehydrogenase: glpD (NCTC4823_02394).
- sn-Glycerol 3-phosphate <=> 1-Acyl-sn-glycerol 3-phosphate. Acyl phosphate + sn-Glycerol 3-phosphate <=> 1-Acyl-sn-glycerol 3-phosphate + Orthophosphate (R12241, EC 2.3.1.275). Catalysed by acyl phosphate:glycerol-3-phosphate acyltransferase: plsY (NCTC4823_02174).
- D-Ribulose 5-phosphate <=> D-Xylulose 5-phosphate (R01529, EC 5.1.3.1). Catalysed by ribulose-phosphate 3-epimerase: rpe (NCTC4823_02524).
- 2-Polyprenyl-6-methoxy-1,4-benzoquinone <=> 2-Polyprenyl-3-methyl-6-methoxy-1,4-benzoquinone. 2-Polyprenyl-6-methoxy-1,4-benzoquinone + S-Adenosyl-L-methionine <=> 2-Polyprenyl-3-methyl-6-methoxy-1,4-benzoquinone + S-Adenosyl-L-homocysteine (R08774). Catalysed by demethylmenaquinone methyltransferase / 2-methoxy-6-polyprenyl-1,4-benzoquinol methylase: ubiE_2.
- D-Fructose 6-phosphate <=> D-Fructose 1,6-bisphosphate. ATP + D-Fructose 6-phosphate <=> ADP + D-Fructose 1,6-bisphosphate (R00756, EC 2.7.1.11). Catalysed by 6-phosphofructokinase 1: pfkA (NCTC4823_01365).
- D-Fructose 1,6-bisphosphate <=> Glycerone phosphate + D-Glyceraldehyde 3-phosphate (R01068, EC 4.1.2.13). Catalysed by fructose-bisphosphate aldolase, class II: fbaA (NCTC4823_00429).
- D-Glyceraldehyde 3-phosphate <=> Glycerone phosphate (R01015, EC 5.3.1.1). Catalysed by triosephosphate isomerase (TIM): tpiA (NCTC4823_01018).
- D-Glyceraldehyde 3-phosphate <=> 3-Phospho-D-glyceroyl phosphate. D-Glyceraldehyde 3-phosphate + Orthophosphate + NAD+ <=> 3-Phospho-D-glyceroyl phosphate + NADH + H+ (R01061, EC 1.2.1.12, 1.2.1.59). Catalysed by glyceraldehyde 3-phosphate dehydrogenase (phosphorylating): gapA (NCTC4823_01016); glyceraldehyde-3-phosphate dehydrogenase (NAD(P)+) (phosphorylating): gap (NCTC4823_01381).
- D-Glyceraldehyde 3-phosphate <=> 3-Phospho-D-glyceroyl phosphate. D-Glyceraldehyde 3-phosphate + Orthophosphate + NADP+ <=> 3-Phospho-D-glyceroyl phosphate + NADPH + H+ (R01063, EC 1.2.1.59). Catalysed by glyceraldehyde-3-phosphate dehydrogenase (NAD(P)+) (phosphorylating): gap.
- D-Glyceraldehyde 3-phosphate + D-Fructose 6-phosphate <=> D-Erythrose 4-phosphate + D-Xylulose 5-phosphate. D-Fructose 6-phosphate + D-Glyceraldehyde 3-phosphate <=> D-Erythrose 4-phosphate + D-Xylulose 5-phosphate (R01067, EC 2.2.1.1). Catalysed by transketolase: tkt (NCTC4823_02343).
- D-Glyceraldehyde 3-phosphate + Sedoheptulose 7-phosphate <=> D-Xylulose 5-phosphate + D-Ribose 5-phosphate. Sedoheptulose 7-phosphate + D-Glyceraldehyde 3-phosphate <=> D-Ribose 5-phosphate + D-Xylulose 5-phosphate (R01641, EC 2.2.1.1). Catalysed by transketolase: tkt.
- D-Ribose 5-phosphate <=> 5-Phospho-alpha-D-ribose 1-diphosphate. ATP + D-Ribose 5-phosphate <=> AMP + 5-Phospho-alpha-D-ribose 1-diphosphate (R01049, EC 2.7.6.1). Catalysed by ribose-phosphate pyrophosphokinase: prs (NCTC4823_04163).
- D-Ribose 5-phosphate <=> D-Ribulose 5-phosphate (R01056, EC 5.3.1.6). Catalysed by ribose 5-phosphate isomerase B: rpiB (NCTC4823_00446).
- D-Glyceraldehyde 3-phosphate + Sedoheptulose 7-phosphate <=> D-Erythrose 4-phosphate + D-Fructose 6-phosphate. Sedoheptulose 7-phosphate + D-Glyceraldehyde 3-phosphate <=> D-Erythrose 4-phosphate + D-Fructose 6-phosphate (R08575, EC 2.2.1.2). Catalysed by transaldolase: tal (NCTC4823_00430).
- D-Fructose 6-phosphate <=> D-Fructose 1,6-bisphosphate. D-Fructose 1,6-bisphosphate + H2O <=> D-Fructose 6-phosphate + Orthophosphate (R00762, EC 3.1.3.11). Catalysed by fructose-1,6-bisphosphatase II: glpX (NCTC4823_00432).
- 2-Oxoadipate <=> Glutaryl-CoA. 2-Oxoadipate + CoA + NAD+ <=> Glutaryl-CoA + CO2 + NADH + H+ (R01933, EC 1.2.1.-). Catalysed by dihydrolipoyl dehydrogenase: bfmbC, pdhD; 2-oxoglutarate dehydrogenase E2 component (dihydrolipoamide succinyltransferase): odhB.
- Indole <=> L-Tryptophan. L-Serine + Indole <=> L-Tryptophan + H2O (R00674, EC 4.2.1.20). Catalysed by tryptophan synthase alpha chain: trpA; tryptophan synthase beta chain: trpB_1, trpB_2.
- meso-2,6-Diaminoheptanedioate <=> L-2-Amino-6-oxoheptanedioate. meso-2,6-Diaminoheptanedioate + NADP+ + H2O <=> L-2-Amino-6-oxoheptanedioate + Ammonia + NADPH + H+ (R02755, EC 1.4.1.16). Catalysed by diaminopimelate dehydrogenase: ddh (NCTC4823_02682).
- L-Arginine <=> Urea + L-Ornithine. L-Arginine + H2O <=> L-Ornithine + Urea (R00551, EC 3.5.3.1). Catalysed by arginase: argI (NCTC4823_04009).
- Urea <=> Urea-1-carboxylate. ATP + Urea + HCO3- <=> ADP + Orthophosphate + Urea-1-carboxylate (R00774, EC 6.3.4.6). Catalysed by urea/guanidine carboxylase: kipI_2 (NCTC4823_03365), kipI_3 (NCTC4823_03417), kipI_4 (NCTC4823_03431).
- Agmatine <=> Putrescine. Agmatine + H2O <=> Putrescine + Urea (R01157, EC 3.5.3.11). Catalysed by agmatinase: speB_1 (NCTC4823_00191), speB_2 (NCTC4823_00799), speB_3 (NCTC4823_01047), gbh (NCTC4823_01050), speB_4 (NCTC4823_02231).
- Agmatine <=> N-Carbamoylputrescine. Agmatine + H2O <=> N-Carbamoylputrescine + Ammonia (R01416, EC 3.5.3.12). Catalysed by agmatine deiminase: aguA (NCTC4823_03938).
- Propanoyl-CoA <=> (S)-Methylmalonyl-CoA. ATP + Propanoyl-CoA + HCO3- <=> ADP + Orthophosphate + (S)-Methylmalonyl-CoA (R01859, EC 6.4.1.3). Catalysed by propionyl-CoA carboxylase beta subunit: NCTC4823_01924.
- Prephenate <=> 3-(4-Hydroxyphenyl)pyruvate. Prephenate + NAD+ <=> 3-(4-Hydroxyphenyl)pyruvate + CO2 + NADH + H+ (R01728, EC 1.3.1.12). Catalysed by prephenate dehydrogenase: tyrA (NCTC4823_02080).
- Isocitrate <=> Oxalosuccinate. Isocitrate + NADP+ <=> Oxalosuccinate + NADPH + H+ (R01899, EC 1.1.1.42). Catalysed by isocitrate dehydrogenase: icd (NCTC4823_01371).
- Oxalosuccinate <=> 2-Oxoglutarate. Oxalosuccinate <=> 2-Oxoglutarate + CO2 (R00268, EC 1.1.1.42). Catalysed by isocitrate dehydrogenase: icd.
- (S)-Malate <=> Oxaloacetate. (S)-Malate + Quinone <=> Oxaloacetate + Hydroquinone (R00361, EC 1.1.5.4). Catalysed by malate dehydrogenase (quinone): mqo1 (NCTC4823_00070).
- (S)-Malate <=> Fumarate. (S)-Malate <=> Fumarate + H2O (R01082, EC 4.2.1.2). Catalysed by fumarate hydratase, class II: fumC (NCTC4823_02862).
- D-Glucose 1-phosphate <=> alpha-D-Glucose 6-phosphate (R00959, EC 5.4.2.2). Catalysed by phosphoglucomutase: pgcA (NCTC4823_03755).
- alpha-D-Glucose 6-phosphate <=> beta-D-Glucose 6-phosphate (R02739, EC 5.3.1.9). Catalysed by glucose-6-phosphate isomerase: pgiB_1 (NCTC4823_01214), pgi (NCTC4823_03756), pgiB_2 (NCTC4823_03796).
- beta-D-Glucose 6-phosphate <=> D-Glucono-1,5-lactone 6-phosphate. beta-D-Glucose 6-phosphate + NADP+ <=> D-Glucono-1,5-lactone 6-phosphate + NADPH + H+ (R02736, EC 1.1.1.363, 1.1.1.49). Catalysed by glucose-6-phosphate 1-dehydrogenase: zwf_1 (NCTC4823_01215), zwf_2 (NCTC4823_03795).
- 6-Phospho-D-gluconate <=> D-Ribulose 5-phosphate. 6-Phospho-D-gluconate + NADP+ <=> D-Ribulose 5-phosphate + CO2 + NADPH + H+ (R01528, EC 1.1.1.44). Catalysed by 6-phosphogluconate dehydrogenase: gnd_1 (NCTC4823_01213), gnd_2 (NCTC4823_03797).
- 6-Phospho-D-gluconate <=> D-Ribulose 5-phosphate. 6-Phospho-D-gluconate + NAD+ <=> D-Ribulose 5-phosphate + CO2 + NADH + H+ (R10221, EC 1.1.1.343). Catalysed by 6-phosphogluconate dehydrogenase: gnd_1, gnd_2.
- beta-D-Glucose 6-phosphate <=> D-Glucono-1,5-lactone 6-phosphate. beta-D-Glucose 6-phosphate + NAD+ <=> D-Glucono-1,5-lactone 6-phosphate + NADH + H+ (R10907, EC 1.1.1.363). Catalysed by glucose-6-phosphate 1-dehydrogenase: zwf_1, zwf_2.
- alpha-D-Glucose 6-phosphate <=> beta-D-Fructose 6-phosphate (R02740, EC 5.3.1.9). Catalysed by glucose-6-phosphate isomerase: pgiB_1, pgi, pgiB_2.
- alpha-D-Glucose 6-phosphate <=> D-Fructose 6-phosphate (R13199, EC 5.3.1.9). Catalysed by glucose-6-phosphate isomerase: pgiB_1, pgi, pgiB_2.
- D-Glucose 1-phosphate <=> D-Glucose 6-phosphate (R08639, EC 5.4.2.2). Catalysed by phosphoglucomutase: pgcA.
- D-Glucose 6-phosphate <=> D-Fructose 6-phosphate (R00771, EC 5.3.1.9). Catalysed by glucose-6-phosphate isomerase: pgiB_1, pgi, pgiB_2.
- 1D-myo-Inositol 3-phosphate <=> myo-Inositol. 1D-myo-Inositol 3-phosphate + H2O <=> myo-Inositol + Orthophosphate (R01187, EC 3.1.3.25). Catalysed by myo-inositol-1(or 4)-monophosphatase: suhB (NCTC4823_02630).
- L-Homoserine <=> O-Succinyl-L-homoserine. Succinyl-CoA + L-Homoserine <=> CoA + O-Succinyl-L-homoserine (R01777, EC 2.3.1.46). Catalysed by homoserine O-succinyltransferase/O-acetyltransferase: metA (NCTC4823_02263).
- O-Succinyl-L-homoserine <=> Succinate + L-Cystathionine. O-Succinyl-L-homoserine + L-Cysteine <=> L-Cystathionine + Succinate (R03260, EC 2.5.1.48). Catalysed by cystathionine gamma-synthase: metC (NCTC4823_02000), metB (NCTC4823_03282).
- Succinate <=> Succinyl-CoA. ATP + Succinate + CoA <=> ADP + Orthophosphate + Succinyl-CoA (R00405, EC 6.2.1.5). Catalysed by succinyl-CoA synthetase alpha subunit: sucD (NCTC4823_02496); succinyl-CoA synthetase beta subunit: sucC (NCTC4823_02497).
- Succinate <=> Fumarate. Quinone + Succinate <=> Hydroquinone + Fumarate (R02164, EC 1.3.5.1). Catalysed by succinate dehydrogenase flavoprotein subunit: frdA (NCTC4823_01431); succinate dehydrogenase iron-sulfur subunit: frdB (NCTC4823_01432); succinate dehydrogenase cytochrome b subunit: sdhC (NCTC4823_01430).
- Succinate <=> Succinyl-CoA. Succinyl-CoA + Acetate <=> Acetyl-CoA + Succinate (R10343, EC 2.8.3.18). Catalysed by succinyl-CoA:acetate CoA-transferase: scpC (NCTC4823_00272).
- L-Threonine <=> Glycine. L-Threonine <=> Glycine + Acetaldehyde (R00751, EC 4.1.2.48). Catalysed by threonine aldolase: ltaA (NCTC4823_03532).
- L-Threonine <=> 2-Oxobutanoate. L-Threonine <=> 2-Oxobutanoate + Ammonia (R00996, EC 4.3.1.19). Catalysed by threonine dehydratase: ilvA_1, tdcB, eutB, psdht.
- Fe-coproporphyrin III <=> Coproporphyrin III. Fe-coproporphyrin III + 2 H+ <=> Coproporphyrin III + Fe2+ (R11329, EC 4.99.1.9). Catalysed by protoporphyrin/coproporphyrin ferrochelatase: hemH.
- Aminofructose 6-phosphate <=> Iminoerythrose 4-phosphate. Aminofructose 6-phosphate + D-Ribose 5-phosphate <=> Iminoerythrose 4-phosphate + Sedoheptulose 7-phosphate (R06590, EC 2.2.1.1). Catalysed by transketolase: tkt.
- AMP <=> ADP. ATP + AMP <=> 2 ADP (R00127, EC 2.7.4.3). Catalysed by adenylate kinase: adk (NCTC4823_04072).
- IMP <=> 1-(5'-Phosphoribosyl)-5-formamido-4-imidazolecarboxamide. IMP + H2O <=> 1-(5'-Phosphoribosyl)-5-formamido-4-imidazolecarboxamide (R01127, EC 3.5.4.10). Catalysed by phosphoribosylaminoimidazolecarboxamide formyltransferase / IMP cyclohydrolase: purH (NCTC4823_03291).
- IMP <=> Xanthosine 5'-phosphate. IMP + NAD+ + H2O <=> Xanthosine 5'-phosphate + NADH + H+ (R01130, EC 1.1.1.205). Catalysed by IMP dehydrogenase: guaB (NCTC4823_04205).
- Xanthosine 5'-phosphate <=> Xanthine. Xanthosine 5'-phosphate + Diphosphate <=> Xanthine + 5-Phospho-alpha-D-ribose 1-diphosphate (R02142, EC 2.4.2.8). Catalysed by hypoxanthine phosphoribosyltransferase: hprT (NCTC4823_04143).
- Xanthosine <=> Xanthine. Xanthosine + Orthophosphate <=> Xanthine + alpha-D-Ribose 1-phosphate (R02297, EC 2.4.2.1). Catalysed by purine-nucleoside phosphorylase: deoD (NCTC4823_02125).
- L-Asparagine <=> L-Aspartate. L-Asparagine + H2O <=> L-Aspartate + Ammonia (R00485, EC 3.5.1.1). Catalysed by L-asparaginase: ansB_1 (NCTC4823_02013), ansB_2 (NCTC4823_03117).
- Sulfate <=> Adenylyl sulfate. ATP + Sulfate <=> Diphosphate + Adenylyl sulfate (R00529, EC 2.7.7.4). Catalysed by sulfate adenylyltransferase: sat (NCTC4823_02192).
- L-Asparagine <=> L-Aspartate. ATP + L-Aspartate + L-Glutamine + H2O <=> AMP + Diphosphate + L-Asparagine + L-Glutamate (R00578, EC 6.3.5.4). Catalysed by asparagine synthase (glutamine-hydrolysing): asnB (NCTC4823_01233), asnO_1 (NCTC4823_03199), asnO_2 (NCTC4823_03201).
- N-Acetylornithine <=> L-Ornithine. N-Acetylornithine + H2O <=> Acetate + L-Ornithine (R00669, EC 3.5.1.16). Catalysed by acetylornithine deacetylase: argE_1 (NCTC4823_00157), argE_2 (NCTC4823_00171), argE_3 (NCTC4823_00253), argE_4 (NCTC4823_00615).
- Ethanol <=> Acetaldehyde. Ethanol + NAD+ <=> Acetaldehyde + NADH + H+ (R00754, EC 1.1.1.1). Catalysed by S-(hydroxymethyl)glutathione dehydrogenase / alcohol dehydrogenase: adhB_2 (NCTC4823_03045).
- 5-Phosphoribosylamine <=> 5-Phospho-alpha-D-ribose 1-diphosphate. 5-Phosphoribosylamine + Diphosphate + L-Glutamate <=> L-Glutamine + 5-Phospho-alpha-D-ribose 1-diphosphate + H2O (R01072, EC 2.4.2.14). Catalysed by amidophosphoribosyltransferase: purF (NCTC4823_03294).
- L-Leucine <=> 4-Methyl-2-oxopentanoate. L-Leucine + H2O + NAD+ <=> 4-Methyl-2-oxopentanoate + Ammonia + NADH + H+ (R01088, EC 1.4.1.9). Catalysed by leucine dehydrogenase: bcd.
- L-Leucine <=> 4-Methyl-2-oxopentanoate. L-Leucine + 2-Oxoglutarate <=> 4-Methyl-2-oxopentanoate + L-Glutamate (R01090, EC 2.6.1.42). Catalysed by branched-chain amino acid aminotransferase: ilvE, ilvK.
- Butanoyl-CoA <=> Crotonoyl-CoA. Butanoyl-CoA + FAD <=> FADH2 + Crotonoyl-CoA (R01175, EC 1.3.8.1, 1.3.8.7). Catalysed by butyryl-CoA dehydrogenase: NCTC4823_00416; acyl-CoA dehydrogenase: NCTC4823_03670.
- Apo-[acyl-carrier protein] <=> Acyl-carrier protein. CoA + Apo-[acyl-carrier protein] <=> Adenosine 3',5'-bisphosphate + Acyl-carrier protein (R01625, EC 2.7.8.7). Catalysed by holo-[acyl-carrier protein] synthase: acpS (NCTC4823_03602).
- N-Acetylornithine <=> N-Acetyl-L-glutamate 5-semialdehyde. N-Acetylornithine + 2-Oxoglutarate <=> N-Acetyl-L-glutamate 5-semialdehyde + L-Glutamate (R02283, EC 2.6.1.11). Catalysed by acetylornithine/N-succinyldiaminopimelate aminotransferase: argD (NCTC4823_02183).
- (S)-3-Hydroxybutanoyl-CoA <=> Crotonoyl-CoA. (S)-3-Hydroxybutanoyl-CoA <=> Crotonoyl-CoA + H2O (R03026, EC 4.2.1.150, 4.2.1.17). Catalysed by enoyl-CoA hydratase: phaA (NCTC4823_02910); short-chain-enoyl-CoA hydratase: echA8_4 (NCTC4823_03699), echA8_5 (NCTC4823_03713).
- (S)-2-Methylbutanoyl-CoA <=> 2-Methylbut-2-enoyl-CoA. (S)-2-Methylbutanoyl-CoA + Acceptor <=> 2-Methylbut-2-enoyl-CoA + Reduced acceptor (R03172, EC 1.3.8.1, 1.3.8.7). Catalysed by butyryl-CoA dehydrogenase: NCTC4823_00416; acyl-CoA dehydrogenase: NCTC4823_03670.
- Links (S)-2-Methylbutanoyl-CoA and CoA. (S)-2-Methylbutanoyl-CoA + Enzyme N6-(dihydrolipoyl)lysine <=> CoA + [Dihydrolipoyllysine-residue (2-methylpropanoyl)transferase] S-(2-methylbutanoyl)dihydrolipoyllysine (R03174, EC 2.3.1.168). Catalysed by 2-oxoisovalerate dehydrogenase E2 component (dihydrolipoyl transacylase): pdhC_1 (NCTC4823_01914), pdhC_3 (NCTC4823_03401).
- 5-Phosphoribosylamine <=> 5'-Phosphoribosylglycinamide. ATP + 5-Phosphoribosylamine + Glycine <=> ADP + Orthophosphate + 5'-Phosphoribosylglycinamide (R04144, EC 6.3.4.13). Catalysed by phosphoribosylamine---glycine ligase: purD (NCTC4823_03290).
- 5'-Phosphoribosylglycinamide <=> 5'-Phosphoribosyl-N-formylglycinamide. 10-Formyltetrahydrofolate + 5'-Phosphoribosylglycinamide <=> Tetrahydrofolate + 5'-Phosphoribosyl-N-formylglycinamide (R04325, EC 2.1.2.2). Catalysed by phosphoribosylglycinamide formyltransferase 1: purN (NCTC4823_03292).
- 5'-Phosphoribosyl-N-formylglycinamide <=> 2-(Formamido)-N1-(5'-phosphoribosyl)acetamidine. ATP + 5'-Phosphoribosyl-N-formylglycinamide + L-Glutamine + H2O <=> ADP + Orthophosphate + 2-(Formamido)-N1-(5'-phosphoribosyl)acetamidine + L-Glutamate (R04463, EC 6.3.5.3). Catalysed by phosphoribosylformylglycinamidine synthase subunit PurS: purS (NCTC4823_03297); phosphoribosylformylglycinamidine synthase subunit PurQ / glutaminase: purQ; phosphoribosylformylglycinamidine synthase subunit PurL: purL (NCTC4823_03295).
- 2-(Formamido)-N1-(5'-phosphoribosyl)acetamidine <=> Aminoimidazole ribotide. ATP + 2-(Formamido)-N1-(5'-phosphoribosyl)acetamidine <=> ADP + Orthophosphate + Aminoimidazole ribotide (R04208, EC 6.3.3.1). Catalysed by phosphoribosylformylglycinamidine cyclo-ligase: purM (NCTC4823_03293).
- Aminoimidazole ribotide <=> 5-Carboxyamino-1-(5-phospho-D-ribosyl)imidazole. ATP + Aminoimidazole ribotide + HCO3- <=> ADP + Orthophosphate + 5-Carboxyamino-1-(5-phospho-D-ribosyl)imidazole (R07404, EC 6.3.4.18). Catalysed by 5-(carboxyamino)imidazole ribonucleotide synthase: purK (NCTC4823_03299).
- 5-Carboxyamino-1-(5-phospho-D-ribosyl)imidazole <=> 1-(5-Phospho-D-ribosyl)-5-amino-4-imidazolecarboxylate (R07405, EC 5.4.99.18). Catalysed by 5-(carboxyamino)imidazole ribonucleotide mutase: purE (NCTC4823_03300).
- 1-(5-Phospho-D-ribosyl)-5-amino-4-imidazolecarboxylate <=> 1-(5'-Phosphoribosyl)-5-amino-4-(N-succinocarboxamide)-imidazole. ATP + 1-(5-Phospho-D-ribosyl)-5-amino-4-imidazolecarboxylate + L-Aspartate <=> ADP + Orthophosphate + 1-(5'-Phosphoribosyl)-5-amino-4-(N-succinocarboxamide)-imidazole (R04591, EC 6.3.2.6). Catalysed by phosphoribosylaminoimidazole-succinocarboxamide synthase: purC (NCTC4823_00349).
- 1-(5'-Phosphoribosyl)-5-amino-4-imidazolecarboxamide <=> 1-(5'-Phosphoribosyl)-5-formamido-4-imidazolecarboxamide. 10-Formyltetrahydrofolate + 1-(5'-Phosphoribosyl)-5-amino-4-imidazolecarboxamide <=> Tetrahydrofolate + 1-(5'-Phosphoribosyl)-5-formamido-4-imidazolecarboxamide (R04560, EC 2.1.2.3). Catalysed by phosphoribosylaminoimidazolecarboxamide formyltransferase / IMP cyclohydrolase: purH.
- (2S,3S)-3-Hydroxy-2-methylbutanoyl-CoA <=> 2-Methylbut-2-enoyl-CoA. (2S,3S)-3-Hydroxy-2-methylbutanoyl-CoA <=> 2-Methylbut-2-enoyl-CoA + H2O (R04204, EC 4.2.1.17). Catalysed by enoyl-CoA hydratase: phaA.
- N6-Acetyl-LL-2,6-diaminoheptanedioate <=> N-Acetyl-L-2-amino-6-oxopimelate. N6-Acetyl-LL-2,6-diaminoheptanedioate + 2-Oxoglutarate <=> N-Acetyl-L-2-amino-6-oxopimelate + L-Glutamate (R04467, EC 2.6.1.-). Catalysed by aminotransferase: patA_1 (NCTC4823_00244), patA_2 (NCTC4823_00845).
- 2-Octaprenyl-6-methoxy-1,4-benzoquinone <=> 2-Octaprenyl-3-methyl-6-methoxy-1,4-benzoquinone. 2-Octaprenyl-6-methoxy-1,4-benzoquinone + S-Adenosyl-L-methionine <=> 2-Octaprenyl-3-methyl-6-methoxy-1,4-benzoquinone + S-Adenosyl-L-homocysteine (R04990). Catalysed by demethylmenaquinone methyltransferase / 2-methoxy-6-polyprenyl-1,4-benzoquinol methylase: ubiE_2.
- UDP-glucose <=> D-Glucose 1-phosphate. UTP + D-Glucose 1-phosphate <=> Diphosphate + UDP-glucose (R00289, EC 2.7.7.9). Catalysed by UTP--glucose-1-phosphate uridylyltransferase: gtaB (NCTC4823_03188).
- D-Fructose <=> D-Fructose 6-phosphate. ATP + D-Fructose <=> ADP + D-Fructose 6-phosphate (R00760, EC 2.7.1.4). Catalysed by fructokinase: gmuE (NCTC4823_00894).
- (S)-3-Methyl-2-oxopentanoic acid + Enzyme N6-(lipoyl)lysine <=> [Dihydrolipoyllysine-residue (2-methylpropanoyl)transferase] S-(2-methylbutanoyl)dihydrolipoyllysine + CO2 (R04225, EC 1.2.4.4). Catalysed by 2-oxoisovalerate dehydrogenase E1 component subunit alpha: bfmbAa (NCTC4823_01912), pdhA_2 (NCTC4823_02903), pdhA_3 (NCTC4823_03403); 2-oxoisovalerate dehydrogenase E1 component subunit beta: bkdAB (NCTC4823_01913), pdhB_2 (NCTC4823_02902), pdhB_3 (NCTC4823_03402).
- Enzyme N6-(dihydrolipoyl)lysine + NAD+ <=> Enzyme N6-(lipoyl)lysine + NADH + H+ (R07618, EC 1.8.1.4). Catalysed by dihydrolipoyl dehydrogenase: bfmbC, pdhD.

[Other genes on the map]
- nos (NCTC4823_03517): nitric oxide synthase [K00491; EC 1.14.14.47]
- plsX (NCTC4823_02517): phosphate acyltransferase [K03621; EC 2.3.1.274]
- NCTC4823_00285: Predicted choloylglycine hydrolase [K19200]
- lytD_1 (NCTC4823_03272): mannosyl-glycoprotein endo-beta-N-acetylglucosamidase [K23989; EC 3.2.1.96]
- lytD_2 (NCTC4823_03767): mannosyl-glycoprotein endo-beta-N-acetylglucosaminidase [K23989; EC 3.2.1.96]

Name of this pathway: Biosynthesis of secondary metabolites - Bacillus freudenreichii
KEGG pathway bfd01110

[Modules complete in this genome]
- Valine/isoleucine biosynthesis, pyruvate => valine / 2-oxobutanoate => isoleucine (M00019)
- Cysteine biosynthesis, serine => cysteine (M00021)
- Shikimate pathway, phosphoenolpyruvate + erythrose-4P => chorismate (M00022)
- C10-C20 isoprenoid biosynthesis, bacteria (M00364)
- Glyoxylate cycle (M00012)
- Menaquinone biosynthesis, chorismate (+ polyprenyl-PP) => menaquinol (M00116)
- Pantothenate biosynthesis, valine/L-aspartate => pantothenate (M00119)
- Threonine biosynthesis, aspartate => homoserine => threonine (M00018)
- C5 isoprenoid biosynthesis, non-mevalonate pathway (M00096)
- Leucine biosynthesis, 2-oxoisovalerate => 2-oxoisocaproate (M00432)
